One subsystem of Hyphomicrobium-nitrativorans (paromita98/RECONSTRUCTION-OF-GENOME-SCALE-METABOLIC-MODEL), a genome-scale metabolic model of Hyphomicrobium nitrativorans: 5 reactions.

1. salicylate,NADH:oxygen oxidoreductase (1-hydroxylating, decarboxylating), EC 1.14.13.1
   2 H+ + O2 + NADH + SALC → CO2 + H2O + NAD + Catechol  (cytosol)
   KEGG R00818; MetaNetX MNXR106704

2. 1-hydroxy-2-naphthoate,NADH:oxygen oxidoreductase (2-hydroxylating, decarboxylating), EC 1.14.13.1
   2 H+ + O2 + NADH + 1-Hydroxy-2-naphthoate → CO2 + H2O + NAD + 1,2-Naphthalenediol  (cytosol)
   KEGG R05632; MetaNetX MNXR109726

3. salicylate,NADH:oxygen oxidoreductase (1-hydroxylating,decarboxylating), EC 1.14.13.1
   2 H+ + O2 + NADH + 3-Methylsalicylate → CO2 + H2O + NAD + 3-Methylcatechol  (cytosol)
   KEGG R06915; MetaNetX MNXR110640

4. salicylate,NADH:oxygen oxidoreductase (1-hydroxylating,decarboxylating), EC 1.14.13.1
   2 H+ + O2 + NADH + 4-Hydroxymethylsalicylate → CO2 + H2O + NAD + 4-Hydroxymethylcatechol  (cytosol)
   KEGG R06936; MetaNetX MNXR110661

5. salicylate,NADH:oxygen oxidoreductase (1-hydroxylating,decarboxylating), EC 1.14.13.1
   2 H+ + O2 + NADH + m-Cresotic acid → CO2 + H2O + NAD + 4-Methylcatechol  (cytosol)
   KEGG R06939; MetaNetX MNXR110664

Subsystem: salicylate degradation I